agita_genomic (mishakula-group/Dechloromonas_agitata_GSM): inosine-5'-phosphate biosynthesis I
Organism: an organism or community that the file does not name
8 reactions and 4 genes.

1. N6-(1,2-dicarboxyethyl)AMP AMP-lyase (fumarate-forming) (ADSL1r), EC 4.3.2.2
   Adenylosuccinate-c0 <-> AMP-c0 + Fumarate-c0  (cytosol)
   Genes: NZ_KI912532_1_3606105_3604741

2. 1-(5'-Phosphoribosyl)-5-amino-4-(N-succinocarboxamide)-imidazole AMP-lyase (rxn03136_c0), EC 4.3.2.2
   SAICAR <-> H+-c0 + Fumarate-c0 + AICAR-c0  (cytosol)
   Genes: NZ_KI912532_1_3606105_3604741

3. 10-Formyltetrahydrofolate:5'-phosphoribosyl-5-amino-4-imidazolecarboxamide formyltransferase (AICART), EC 2.1.2.3
   10-Formyltetrahydrofolate-c0 + AICAR-c0 <-> Tetrahydrofolate + FAICAR-c0  (cytosol)
   Genes: NZ_KI912532_1_1442478_1440895

4. IMP 1,2-hydrolase (decyclizing) (ICH), EC 3.5.4.10
   H2O-c0 + IMP-c0 <-> FAICAR-c0  (cytosol)
   Genes: NZ_KI912532_1_1442478_1440895

5. 5-amino-1-(5-phospho-D-ribosyl)imidazole:carbon-dioxide ligase (ADP-forming) (rxn05114_c0), EC 6.3.4.18
   ATP-c0 + H2CO3-c0 + AIR -> Phosphate-c0 + H+-c0 + ADP-c0 + 5-phosphoribosyl-5-carboxyaminoimidazole-c0  (cytosol)
   Genes: NZ_KI912532_1_444588_443518

6. NCAIR synthetase and NCAIR mutase (rxn05229_c0), EC 6.3.4.18
   ATP-c0 + H2CO3-c0 + AIR -> Phosphate-c0 + H+-c0 + ADP-c0 + 5'-Phosphoribosyl-4-carboxy-5-aminoimidazole-c0  (cytosol)
   Genes: NZ_KI912532_1_444588_443518

7. 1-(5-Phosphoribosyl)-5-amino-4-carboxyimidazole:L-aspartate ligase (ADP-forming) (rxn03147_c0), EC 6.3.2.6
   ATP-c0 + L-Aspartate-c0 + 5'-Phosphoribosyl-4-carboxy-5-aminoimidazole-c0 -> Phosphate-c0 + H+-c0 + ADP-c0 + SAICAR  (cytosol)
   Genes: NZ_KI912532_1_1462672_1461743

8. phosphoribosylaminoimidazole carboxylase (ATP-dependent) (rxn10053_c0), EC 6.3.4.18
   H2O-c0 + CO2-c0 + ATP-c0 + AIR -> Phosphate-c0 + 2 H+-c0 + ADP-c0 + 5'-Phosphoribosyl-4-carboxy-5-aminoimidazole-c0  (cytosol)
   Genes: NZ_KI912532_1_444588_443518